SRR9275431.asm1 (Gibbons-Lab/2021_microbiome_course_data): Transport of unknown mechanism
Organism: an organism or community that the file does not name
7 reactions and 1 gene.
The model file names no subsystems; reactions are grouped by the subsystem or pathway that their identifiers have in BiGG, VMH, KEGG or MetaCyc, so a group may be only a fragment of its pathway.

1. Acetamide transport, extracellular (ADtr)
   Acetamide [extracellular space] => Acetamide [cytosol]

2. AM2Et
   2-Aminoethylphosphonate [extracellular space] => 2-Aminoethylphosphonate [cytosol]

3. Release of biotin across the basolatral membrane (BTNTe)
   Biotin [cytosol] <=> Biotin [extracellular space]

4. DH23t
   2,3-Dihydroxybenzoate [cytosol] + H+ [cytosol] => 2,3-dihydroxybenzoate [extracellular space]

5. HAMt
   Hydroxylamine [extracellular space] => Hydroxylamine [cytosol]

6. IBTOLt
   Isobutanol [cytosol] => Isobutanol [extracellular space]

7. Inorganic phosphate exchange, diffusion (PIt)
   Phosphate [cytosol] => Phosphate [extracellular space]
   Genes: k141_16_80